AGORA2 Streptococcus pneumoniae NP127: Alanine and aspartate metabolism
Organism: Streptococcus pneumoniae NP127
9 reactions and 9 genes.

reaction | equation | compartment | EC | gene rule | PMID
ALAD_L: L-alanine dehydrogenase | L-alanine + H2O + NAD+ => H+ + NADH + Ammonium + Pyruvate | cytosol | 1.4.1.1 | 760886.3.971.peg or 760886.3.972.peg | -
ALAR: Alanine Racemase | L-alanine <=> D-alanine | cytosol | 5.1.1.1 | 760886.3.1707.peg | -
ALAALA: D-alanine--D-alanine ligase (EC 6.3.2.4) | 2 D-alanine + ATP => ADP + D-Alanyl-D-alanine + H+ + phosphate | cytosol | 6.3.2.4 | - | -
ARGSL: Argininosuccinate Lyase | N(omega)-(L-Arginino)succinate <=> L-arginine + Fumarate | cytosol | 4.3.2.1 | 760886.3.102_25.peg | -
ARGSS: Argininosuccinate Synthase | L-aspartate + ATP + L-citrulline => AMP + N(omega)-(L-Arginino)succinate + H+ + Diphosphate | cytosol | 6.3.4.5 | 760886.3.153_23.peg | -
ASNS1: Asparagine Synthase (Glutamine-Hydrolysing) | L-aspartate + ATP + L-glutamine + H2O => AMP + L-asparagine + L-glutamate + H+ + Diphosphate | cytosol | 6.3.5.4 | 760886.3.177_11.peg | -
r0127: L-Asparagine Amidohydrolase / Cyanoamino Acid Metabolism / Nitrogen Metabolism Ec:3.5.1.1 Ec:3.5.1.38 | L-asparagine + H2O => L-aspartate + Ammonium | cytosol | 3.5.1.38 | 760886.3.1999_15.peg | -
ASNS2: asparagine synthetase | L-aspartate + ATP + Ammonium => AMP + L-asparagine + H+ + Diphosphate | cytosol | 6.3.1.1 | 760886.3.1971.peg | -
ASPTA: Aspartate Transaminase | 2-Oxoglutarate + L-aspartate <=> L-glutamate + Oxaloacetate | cytosol | 2.6.1.1 | 760886.3.1542.peg | -

Genes: 760886.3.971.peg, 760886.3.972.peg, 760886.3.1707.peg, 760886.3.102_25.peg, 760886.3.153_23.peg, 760886.3.177_11.peg, 760886.3.1971.peg, 760886.3.1542.peg, 760886.3.1999_15.peg